A KEGG organism pathway
Organism: Prunus avium (sweet cherry) (Eukaryotes > Plants > Eudicots > Rose family)
Projected from a reference pathway through KEGG orthologs, so not all of it need apply to this organism.

Reactions:
- trans-Cinnamate => 4-Coumarate. trans-Cinnamate + [Reduced NADPH---hemoprotein reductase] + Oxygen <=> 4-Coumarate + [Oxidized NADPH---hemoprotein reductase] + H2O (R02253, EC 1.14.14.91). Catalysed by trans-cinnamate 4-monooxygenase: C4H (110750787), 110766184.
- 6-Hydroxyhexanoic acid => Adipate semialdehyde. 6-Hydroxyhexanoic acid + NADP+ <=> Adipate semialdehyde + NADPH + H+ (R05231, EC 1.1.1.2). Catalysed by alcohol dehydrogenase (NADP+): 110754598, 110763227, 110763228, 110763233, 110766537.
- 1-Hydroxymethylnaphthalene => 1-Naphthaldehyde. 1-Hydroxymethylnaphthalene + NAD+ <=> 1-Naphthaldehyde + NADH + H+ (R06917, EC 1.1.1.1). Catalysed by S-(hydroxymethyl)glutathione dehydrogenase / alcohol dehydrogenase: 110746652, HOT5 (110750105), 110758566, 110772060.
- (2-Naphthyl)methanol => 2-Naphthaldehyde. (2-Naphthyl)methanol + NAD+ <=> 2-Naphthaldehyde + NADH + H+ (R06927, EC 1.1.1.1). Catalysed by S-(hydroxymethyl)glutathione dehydrogenase / alcohol dehydrogenase: 110746652, HOT5, 110758566, 110772060.
- Cinnamoyl-CoA => p-Coumaroyl-CoA. Cinnamoyl-CoA + [Reduced NADPH---hemoprotein reductase] + Oxygen <=> p-Coumaroyl-CoA + [Oxidized NADPH---hemoprotein reductase] + H2O (R08815, EC 1.14.14.91). Catalysed by trans-cinnamate 4-monooxygenase: C4H, 110766184.

This pathway is Degradation of aromatic compounds - Prunus avium (sweet cherry).
KEGG pathway pavi01220
Class: Pathway map
